RA1 (SystemsBioinformatics/pub-data): Biosynthesis of type II polyketide backbone
Organism: Pseudomonas putida KT2440
3 reactions and 2 genes.

1. R09262, EC 1.1.1.-
   NADPH + H+ + 7,9,12-Octaketide intermediate 1 <-> NADP+ + 7,9,12-Octaketide intermediate 2  (system)
   Genes: PP_3073 or PP_2784

2. R09263, EC 1.1.1.-
   NADPH + H+ + 7,9,12-Decaketide intermediate 1 <-> NADP+ + 7,9,12-Decaketide intermediate 2  (system)
   Genes: PP_3073 or PP_2784

3. R09264, EC 1.1.1.-
   NADPH + H+ + 7,9,12-Decaketide intermediate 4 <-> NADP+ + 7,9,12-Decaketide intermediate 5  (system)
   Genes: PP_3073 or PP_2784

Genes: PP_3073, PP_2784